AGORA2 Campylobacter coli 202 04: genome-scale metabolic model of Campylobacter coli 202 04 (version 2.01)
AGORA2 reconstructs the metabolism of human-associated microbes: drafts from KBase/ModelSEED refined with the DEMETER pipeline (Heinken et al. 2023, PMID 36658342).

The model has 1403 reactions, 1428 metabolites and 707 genes. Metabolites by compartment: cytosol 1196, extracellular space 116, periplasm 116.

Subsystems (reactions, genes):
- Transport, periplasmatic: 223, 0
- Glycerophospholipid metabolism: 138, 36
- Exchange/demand reaction: 131, 109
- Fatty acid synthesis: 109, 8
- Nucleotide interconversion: 48, 28
- Lipopolysaccharide biosynthesis: 30, 20
- Arginine and proline metabolism: 29, 32
- Folate metabolism: 29, 23
- Cell wall biosynthesis: 25, 28
- Valine, leucine, and isoleucine metabolism: 24, 16
- Methionine and cysteine metabolism: 21, 20
- Xenobiotics metabolism: 21, 15
- Reactions with no subsystem: 21, 8
- Citric acid cycle: 20, 21
- Glycolysis/gluconeogenesis: 20, 21
- Ubiquinone and other terpenoid-quinone biosynthesis: 19, 8
- Peptide metabolism: 18, 3
- Biotin metabolism: 17, 7
- Glycine, serine, alanine, and threonine metabolism: 16, 18
- Lysine metabolism: 15, 21
- Pyruvate metabolism: 15, 17
- Histidine metabolism: 15, 14
- Terpenoid backbone biosynthesis: 15, 10
- Flavonoid, isoflavonoid, and polyphenol metabolism: 15, 9
- Vitamin B6 metabolism: 13, 13
- Tryptophan metabolism: 13, 21
- CoA synthesis: 12, 11
- Propanoate metabolism: 12, 19
- NAD metabolism: 12, 11
- Miscellaneous: 11, 16
- Purine synthesis: 11, 14
- Vitamin B2 metabolism: 11, 11
- Phenylalanine metabolism: 11, 14
- Purine catabolism: 10, 6
- Vitamin B12 metabolism: 10, 1
- Aminosugar metabolism: 10, 13
- Thiamine metabolism: 10, 14
- Alanine and aspartate metabolism: 10, 13
- Glutamate metabolism: 10, 12
- Pyrimidine synthesis: 9, 13
- Fructose and mannose metabolism: 9, 9
- Urea cycle: 8, 8
- Sulfur metabolism: 8, 8
- Heme synthesis: 8, 10
- Pentose phosphate pathway: 8, 9
- Glyoxylate and dicarboxylate metabolism: 8, 9
- Beta-alanine metabolism: 7, 9
- Pyrimidine catabolism: 7, 5
- Pentose and glucuronate interconversions: 7, 9
- Glutathione metabolism: 7, 5
- Tyrosine metabolism: 6, 9
- Nucleotide sugar metabolism: 6, 6
- Inositol phosphate metabolism: 5, 6
- Unassigned: 5, 4
- N-glycan degradation: 4, 4
- Atrazine degradation: 4, 3
- Phenylpropanoid biosynthesis: 4, 2
- Drug metabolism: 4, 2
- Galactose metabolism: 4, 10
- Bile acid metabolism: 4, 2
- Cholesterol metabolism: 4, 3
- O-glycan degradation: 4, 1
- Vitamin A metabolism: 4, 5
- Zeatin biosynthesis: 3, 3
- Fatty acid oxidation: 3, 6
- Tetrahydrobiopterin metabolism: 3, 3
- Methane metabolism: 3, 2
- Geraniol degradation: 3, 4
- Fatty acid biosynthesis: 3, 1
- Others: 3, 4
- ROS detoxification: 3, 10
- Ascorbate and aldarate metabolism: 2, 3
- Benzoate degradation: 2, 2
- Toluene degradation: 2, 2
- Aminobenzoate degradation: 2, 4
- Steroid metabolism: 2, 2
- Nucleotide salvage pathway: 2, 4
- Squalene and cholesterol synthesis: 2, 3
- tRNA Charging: 2, 3
- Taurine and hypotaurine metabolism: 2, 4
- Histone phosphorylation: 2, 4
- Limonene and pinene degradation: 2, 2
- Butanoate metabolism: 1, 1
- Plant polysaccharide degradation: 1, 1
- Transport, extracellular: 1, 0
- C5-branched dibasic acid metabolism: 1, 2
- Nicotine degradation: 1, 1
- Naphthalene degradation: 1, 1
- Cyanoamino acid metabolism: 1, 2
- Oxidative phosphorylation: 1, 2
- Carbon fixation in photosynthetic organisms: 1, 1
- Starch and sucrose metabolism: 1, 3
- Isoquinoline alkaloid biosynthesis: 1, 1
- Selenoamino acid metabolism: 1, 1
- Bile acid synthesis: 1, 2